Triacylglycerol Degradation TG(18:2(9Z,12Z)/18:0/18:3(6Z,9Z,12Z)) (SMP0013061, PW013925)

Organism: Arabidopsis thaliana
Category: Metabolite Pathway / Metabolic

Summary
In higher plants, the primary seed storage reserve is triacylglycerol rather than carbohydrates. Thus, triacylglycerol degradation is an important pathway from which plants obtain energy for growth. First, triacylglycerol lipase, an enzyme localized to the oil body (storage vacuole) membrane, catalyzes the conversion of a triglyceride into a 1,2-diglyceride. Second, the predicted enzyme diglyceride lipase (coloured orange in the image) is theorized to catalyze the conversion of a 1,2-diglyceride iinto a 2-acylglycerol. Third, a 2-acylglycerol is spontaneously converted into a 1-monoglyceride. Fourth, acylhydrolase catalyzes the conversion of a 1-monoglyceride into glycerol. Fifth, glycerol kinase catalyzes the conversion of glycerol into glycerol 3-phosphate. Sixth, glycerol-3-phosphate dehydrogenase (coloured dark green in the image), localized to the mitochondrial inner membrane, catalyzes the conversion of glycerol 3-phosphate into glycerone phosphate.

Reactions
1. Water + TG(18:2(9Z,12Z)/18:0/18:3(6Z,9Z,12Z)) => Gamma-Linolenic acid + DG(18:2(9Z,12Z)/18:0/0:0) + Hydrogen Ion; catalysed by triacylglycerol lipase (SDP1); EC 3.1.1.3
2. Water + DG(18:2(9Z,12Z)/18:0/0:0) => Linoleic acid + Hydrogen Ion + MG(0:0/18:0/0:0); catalysed by diglyceride lipase (?); EC 3.1.1.34/3.1.1.79
3. MG(0:0/18:0/0:0) => MG(18:0/0:0/0:0); spontaneous
4. Water + MG(18:0/0:0/0:0) => Glycerol + Stearic acid + Hydrogen Ion; catalysed by acylhydrolase (DSEL); EC 3.1.1.23
5. Glycerol + Adenosine triphosphate <=> Adenosine diphosphate + Hydrogen Ion + Glycerol 3-phosphate; catalysed by glycerol kinase (NHO1); EC 2.7.1.30
6. Transport: Glycerol 3-phosphate [Cytosol] => Glycerol 3-phosphate [Mitochondrial Inner Membrane]; transporter: glycerol 3-phosphate transporter (?)
7. Glycerol 3-phosphate + an electron-transfer quinone => Glycerone phosphate + electron-transfer quinol; catalysed by glycerol-3-phosphate dehydrogenase (SDP6); EC 1.1.5.3

Linked pathways
diacylglycerol and triacylglycerol biosynthesis via TG(18:2(9Z,12Z)/18:0/18:3(6Z,9Z,12Z))

Proteins
glycerol kinase (NHO1, Q9M8L4); acylhydrolase (DSEL, O49523); glycerol 3-phosphate transporter (?, Z0Z000); glycerol-3-phosphate dehydrogenase (SDP6, Q9SS48); diglyceride lipase (?, Z0Z000); triacylglycerol lipase (SDP1, Q9LZA6)

Metabolites
Adenosine diphosphate; Adenosine triphosphate; DG(18:2(9Z,12Z)/18:0/0:0); Gamma-Linolenic acid; Glycerol; Glycerol 3-phosphate; Glycerone phosphate; Hydrogen Ion; Linoleic acid; MG(0:0/18:0/0:0); MG(18:0/0:0/0:0); Stearic acid; TG(18:2(9Z,12Z)/18:0/18:3(6Z,9Z,12Z)); Water; an electron-transfer quinone; electron-transfer quinol

References
PMID 22303259, PMID 21477884, PMID 14756771, PMID 12586344, PMID 11130712, PMID 27862469, PMID 11130713